Model Exported from COBRA Toolbox (emilpaulitz/PCM): Redox cofactors
Organism: an organism or community that the file does not name
3 reactions and 2 genes.

1. Alternative NAD(P)H-ubiquinone oxidoreductase C1 (AOX4_h), EC 1.10.3.11
   O2, oxygen + 2 Plastoquinol-9 + 84.8785 prot_G01178 => 2 H2O, water + 2 Plastoquinone-9  (chloroplast)
   Genes: ATSah_0_4G30570

2. Alternative NAD(P)H-ubiquinone oxidoreductase C1 (NDC1_1_h), EC 1.6.5.9
   Nicotinamide adenine dinucleotide - reduced + H+, proton + Plastoquinone-9 + 426.129 prot_G01431 => Plastoquinol-9 + Nicotinamide adenine dinucleotide  (chloroplast)
   Genes: ATSah_0_5G17450

3. Alternative NAD(P)H-ubiquinone oxidoreductase C1 (NDC1_2_h), EC 1.6.5.9
   Nicotinamide adenine dinucleotide phosphate - reduced + H+, proton + Plastoquinone-9 + 426.129 prot_G01431 => Nicotinamide adenine dinucleotide phosphate + Plastoquinol-9  (chloroplast)
   Genes: ATSah_0_5G17450